One subsystem of OptFlux repository model yeast_7.6, a genome-scale metabolic model of Saccharomyces cerevisiae S288C: 1 reaction and 1 gene.
The model file names no subsystems; reactions are grouped by the subsystem or pathway that their identifiers have in BiGG, VMH, KEGG or MetaCyc, so a group may be only a fragment of its pathway.

1. sulfate adenylyltransferase (ADP)
   ADP + H+ + sulphate => 5'-adenylyl sulfate + phosphate  (cytoplasm)
   Genes: APA1 [YCL050C]
   Evidence: PMID 2556364
   KEGG R00530

Subsystem: Sulfur metabolism